Galactose metabolism in Staphylococcus aureus subsp aureus VRS4
Subsystem of AGORA2 Staphylococcus aureus subsp aureus VRS4, a genome-scale metabolic model of Staphylococcus aureus subsp aureus VRS4, version 2.01. It holds 9 reactions and 8 genes.

reaction | equation | compartment | EC | gene rule | PMID
6PGALSZ: 6-phospho-beta-galactosidase | Water + Lactose 6-phosphate <-> 6-Phospho-D-galactose + D-glucose | cytosol | 3.2.1.85 | - | -
6PGALSZ2i: 6-phospho-beta-galactosidase | Water + Lactose 6-phosphate <-> 6-Phospho-D-galactose + beta D-glucose | cytosol | 3.2.1.85 | MQG_RS16060 | -
GAL6PI: galactose-6-phosphate isomerase | 6-Phospho-D-galactose <-> D-Tagatose 6-phosphate | cytosol | 5.3.1.26 | MQG_RS20140 or MQG_RS20135 | -
GLTPD: Galactitol-1-phosphate dehydrogenase | Galactitol 1-phosphate + Nicotinamide adenine dinucleotide <-> proton + Nicotinamide adenine dinucleotide - reduced + D-Tagatose 6-phosphate | cytosol | 1.1.1.251 | MQG_RS06530 | -
GALK: Galactokinase | ATP + D-Galactose -> ADP + D-galactopyranose 1-phosphate + proton | cytosol | 2.7.1.6 | - | -
UGLT: UDPglucose-Hexose-1-Phosphate Uridylyltransferase | D-galactopyranose 1-phosphate + UDPglucose <-> D-Glucose 1-phosphate + UDP-D-galactose(2-) | cytosol | 2.7.7.12 | - | -
GALU: UTP-Glucose-1-Phosphate Uridylyltransferase | D-Glucose 1-phosphate + proton + UTP <-> Diphosphate + UDPglucose | cytosol | 2.7.7.9 | MQG_RS17575 | -
UDPG4E: UDPglucose 4-Epimerase | UDPglucose <-> UDP-D-galactose(2-) | cytosol | 5.1.3.2 | MQG_RS05930 or MQG_RS06110 | -
TGBPA: Tagatose-bisphosphate aldolase | D-Tagatose 1,6-biphosphate <-> Dihydroxyacetone phosphate + Glyceraldehyde 3-phosphate | cytosol | 4.1.2.40 | MQG_RS16075 | -